Tepidimicrobiaceae_MAG_07__testmultiplegenomes_RAST_fbamodel_SEED_model (TheMEMOLab/SalmonMicrobialGenomeAtlas_SMGA): Exchange and demand reactions
Organism: an organism or community that the file does not name
101 reactions.

Boundary reactions, extracellular_0, both ways: H+; Fumarate; Succinate; L-methionine R-oxide; Pb; ARSENOBETAINE; L-alanylglycine; ala-L-Thr-L; ala-L-glu-L; Cd2+; Cbl; L-Glutamate; Na+; Cu2+; L-Leucine; chromate; Cys-Gly; L-Arginine; Ornithine; Ni2+; K+; Gly-Met; Phosphate; L-Methionine; Zn2+; ala-L-asp-L; Gly-Phe; Spermidine; D-Methionine; L-Aspartate; Gly-Cys; Putrescine; XAN; Gly-Gln; Riboflavin; Glycine; Mg; Fe2+; Gly-Tyr; fe3; BET; L-Methionine S-oxide; Hg2+; Ala-Leu; D-Malate; gly-asp-L; D-Glucose; gly-pro-L; Gly-Leu; L-Isoleucine; BIOT; Mn2+; O2; Vitamin B12; gly-glu-L; Ala-Gln; Uracil; met-L-ala-L; L-Valine; gly-asn-L; Methanol; Ala-His; L-Lysine; Calomide; Enterobactin; Fe-enterochlin; CO2; Methane; H2; H2O; Niacin; L-Histidine; L-Tyrosine; L-Tryptophan; L-Alanine; PAN; L-Serine; L-Threonine; Heme; L-Asparagine; Pyridoxal; Folate; L-Phenylalanine; Thiamin; L-Proline; L-Cysteine; S-Adenosyl-L-methionine; L-Glutamine; L-Lactate; 1,2-Diacyl-sn-glycerol dioctadecanoyl; GTP; TTP; Myristic acid; D-Arabinose; meso-2,6-Diaminopimelate; Sulfate; Ca2+; Co2+; Cl-.

Boundary reactions, cytosol_0, both ways: 4-5-dihydroxy-2-3-pentanedione; Biomass.